Path2Models BMID000000141034: Chlorocyclohexane and chlorobenzene degradation
Organism: Desulfitobacterium hafniense (strain DCB-2 / DSM 10664)
1 reaction and 2 genes.
The model assigns no subsystems; reactions are grouped by the KEGG pathway of their KEGG reaction, so a group may be only a fragment of its pathway. Arrows are two-way because the pipeline did not curate directions.

reaction | equation | compartment | EC | gene rule | PMID
Chloroacetic acid halidohydrolase | H(+) + glycolate + Cl(-) <=> chloroacetate + H2O | intracellular | 3.8.1.10, 3.8.1.2, 3.8.1.3, 3.8.1.9 | Dhaf_2476 or MetaCyc_GCV8_3149_MONOMER | -

Genes: Dhaf_2476, MetaCyc_GCV8_3149_MONOMER